Degradation of aromatic compounds - Vibrio sp. BS-M-Sm-2
KEGG pathway vibr01220
Organism: Vibrio sp. BS-M-Sm-2
Derived from the reference map by orthology, which does not show that the pathway is active here.
Only part of this genome's gene assignments is listed here.
Class: Pathway map

Reactions:
* Acetaldehyde => Acetyl-CoA. Acetaldehyde + CoA + NAD+ <=> Acetyl-CoA + NADH + H+ (R00228, EC 1.2.1.10). Catalysed by acetaldehyde dehydrogenase / alcohol dehydrogenase: adhE (ACJ3Y0_13560).
* 1-Hydroxymethylnaphthalene => 1-Naphthaldehyde. 1-Hydroxymethylnaphthalene + NAD+ <=> 1-Naphthaldehyde + NADH + H+ (R06917, EC 1.1.1.1). Catalysed by acetaldehyde dehydrogenase / alcohol dehydrogenase: adhE.
* (2-Naphthyl)methanol => 2-Naphthaldehyde. (2-Naphthyl)methanol + NAD+ <=> 2-Naphthaldehyde + NADH + H+ (R06927, EC 1.1.1.1). Catalysed by acetaldehyde dehydrogenase / alcohol dehydrogenase: adhE.
